One subsystem of S83_minglc_871_04-11-2021 (andreas-wagner-uzh/community-assembly-2022), a genome-scale metabolic model of an organism or community that the file does not name: 6 reactions.
The model file names no subsystems; reactions are grouped by the subsystem or pathway that their identifiers have in BiGG, VMH, KEGG or MetaCyc, so a group may be only a fragment of its pathway.

- H2O + Phosphocholine -> Phosphate + chol in the cytosol. Phosphocholine phosphohydrolase, no gene assigned.
- FAD + Glycerol-3-phosphate <-> Glycerone-phosphate + fadh2 in the cytosol. sn-Glycerol-3-phosphate:(acceptor) 2-oxidoreductase, no gene assigned.
- NAD + DL-Glyceryl 1-phosphate <-> NADH + H+ + Glycerone-phosphate in the cytosol. AraM, no gene assigned.
- NAD + Glycerol-3-phosphate <-> NADH + H+ + Glycerone-phosphate in the cytosol. sn-Glycerol-3-phosphate:NAD+ 2-oxidoreductase, no gene assigned.
- H2O + Phosphoethanolamine -> Phosphate + etha in the cytosol. Phosphoethanolamine phosphohydrolase, no gene assigned.
- H2O + Phosphoethanolamine <-> Phosphate + NH3 + Acetaldehyde in the cytosol. Ethanolamine-phosphate phospho-lyase (deaminating), no gene assigned.

Subsystem: Glycerophospholipid metabolism